Metabolic pathways - Colletotrichum lupini (part 7 of 9)
KEGG pathway clup01100
Organism: Colletotrichum lupini (Eukaryotes > Fungi > Ascomycetes > Sordariomycetes)
The steps and any description are KEGG's general ones. This genome's genes are matched to them by orthology.
Only part of this genome's gene assignments is listed here.

Further reactions:
  Uracil <=> Pseudouridine 5'-phosphate. Uracil + D-Ribose 5-phosphate <=> Pseudouridine 5'-phosphate + H2O (R01055, EC 4.2.1.70). Catalysed by pseudouridylate synthase / pseudouridine kinase: CLUP02_05679.
  CTP <=> CDP. CTP + H2O <=> CDP + Orthophosphate (R00569, EC 3.6.1.5). Catalysed by Golgi apyrase: CLUP02_17383.
  CDP <=> CMP. ATP + CMP <=> ADP + CDP (R00512, EC 2.7.4.14). Catalysed by UMP-CMP kinase: CLUP02_05743.
  CDP <=> CMP. CDP + H2O <=> CMP + Orthophosphate (R00514, EC 3.6.1.5). Catalysed by Golgi apyrase: CLUP02_17383.
  UTP <=> UDP. UTP + H2O <=> UDP + Orthophosphate (R00159, EC 3.6.1.5). Catalysed by Golgi apyrase: CLUP02_17383.
  dUMP <=> dCMP. dCMP + H2O <=> dUMP + Ammonia (R01663, EC 3.5.4.12). Catalysed by dCMP deaminase: CLUP02_10371.
  L-Lysine <=> (3S)-3,6-Diaminohexanoate (R00461, EC 5.4.3.2). Catalysed by lysine 2,3-aminomutase: CLUP02_05907.
  Cadaverine <=> 5-Aminopentanal. Cadaverine + H2O + Oxygen <=> 5-Aminopentanal + Ammonia + Hydrogen peroxide (R06740, EC 1.4.3.21). Catalysed by primary-amine oxidase: CLUP02_00480, CLUP02_04740, CLUP02_04869, CLUP02_07083, CLUP02_09246, CLUP02_10992, CLUP02_15510, CLUP02_16914, CLUP02_17220.
  (S)-2,3,4,5-Tetrahydropyridine-2-carboxylate <=> L-Pipecolate. L-Pipecolate + Oxygen <=> (S)-2,3,4,5-Tetrahydropyridine-2-carboxylate + Hydrogen peroxide (R02204, EC 1.5.3.7). Catalysed by sarcosine oxidase / L-pipecolate oxidase: CLUP02_00457, CLUP02_01713, CLUP02_01779, CLUP02_06643, CLUP02_16377.
  D-Serine <=> Pyruvate. D-Serine <=> Pyruvate + Ammonia (R00221, EC 4.3.1.18). Catalysed by D-serine ammonia-lyase: CLUP02_17878.
  L-Serine <=> Dehydroalanine. L-Serine <=> Dehydroalanine + H2O (R00590, EC 4.3.1.17). Catalysed by L-serine/L-threonine ammonia-lyase: CLUP02_07693.
  L-Serine <=> L-Cysteine. L-Serine + Hydrogen sulfide <=> L-Cysteine + H2O (R00891, EC 4.2.1.22). Catalysed by cystathionine beta-synthase: CLUP02_04477.
  L-Serine <=> 5,10-Methylenetetrahydromethanopterin. L-Serine + 5,6,7,8-Tetrahydromethanopterin <=> 5,10-Methylenetetrahydromethanopterin + Glycine + H2O (R09099, EC 2.1.2.1). Catalysed by glycine hydroxymethyltransferase: CLUP02_06253, CLUP02_17429.
  UDP-N-acetyl-alpha-D-glucosamine <=> Chitin. UDP-N-acetyl-alpha-D-glucosamine + Chitin <=> UDP + Chitin (R02335, EC 2.4.1.16). Catalysed by chitin synthase: CLUP02_02430, CLUP02_05946, CLUP02_10885, CLUP02_15360, CLUP02_17346, CLUP02_17349.
  Chitin <=> N-Acetyl-D-glucosamine. Chitin + H2O <=> N-Acetyl-D-glucosamine + Chitin (R01206, EC 3.2.1.14). Catalysed by chitinase: CLUP02_00587, CLUP02_01657, CLUP02_02660, CLUP02_04805, CLUP02_05380, CLUP02_06747, CLUP02_12743.
  Chitin <=> Chitobiose. Chitin + H2O <=> Chitobiose + Chitin (R02334, EC 3.2.1.14). Catalysed by chitinase: CLUP02_00587, CLUP02_01657, CLUP02_02660, CLUP02_04805, CLUP02_05380, CLUP02_06747, CLUP02_12743.
  Chitobiose <=> N-Acetyl-D-glucosamine. Chitobiose + H2O <=> 2 N-Acetyl-D-glucosamine (R00022, EC 3.2.1.52). Catalysed by beta-N-acetylhexosaminidase: CLUP02_00269; hexosaminidase: CLUP02_05330, CLUP02_09733, CLUP02_15717.
  Uroporphyrinogen I <=> Coproporphyrinogen I. Uroporphyrinogen I <=> Coproporphyrinogen I + 4 CO2 (R04972, EC 4.1.1.37). Catalysed by uroporphyrinogen decarboxylase: CLUP02_06062.
  Heme <=> Cytochrome c. Cytochrome c <=> Apocytochrome c + Heme (R02480, EC 4.4.1.17). Catalysed by cytochrome c heme-lyase: CLUP02_16112, CLUP02_16814.
  Heme <=> Heme O. Heme + H2O + trans,trans-Farnesyl diphosphate <=> Heme O + Diphosphate (R07411, EC 2.5.1.141). Catalysed by heme o synthase: CLUP02_14431.
  Heme O <=> Heme A. Heme O + H2O + 2 Acceptor <=> Heme A + 2 Reduced acceptor (R07412, EC 1.17.99.9). Catalysed by heme a synthase: CLUP02_00359.
  L-Proline <=> Hydroxyproline. L-Proline + 2-Oxoglutarate + Oxygen <=> Hydroxyproline + Succinate + CO2 (R01252, EC 1.14.11.2). Catalysed by prolyl 4-hydroxylase: CLUP02_02359, CLUP02_03067, CLUP02_04076, CLUP02_04596.
  Hydroxyproline <=> L-1-Pyrroline-3-hydroxy-5-carboxylate. Hydroxyproline + NAD+ <=> L-1-Pyrroline-3-hydroxy-5-carboxylate + NADH + H+ (R03291, EC 1.5.1.2). Catalysed by pyrroline-5-carboxylate reductase: CLUP02_03615, CLUP02_07445.
  Hydroxyproline <=> L-1-Pyrroline-3-hydroxy-5-carboxylate. Hydroxyproline + NADP+ <=> L-1-Pyrroline-3-hydroxy-5-carboxylate + NADPH + H+ (R03293, EC 1.5.1.2). Catalysed by pyrroline-5-carboxylate reductase: CLUP02_03615, CLUP02_07445.
  alpha-D-Ribose 1-phosphate <=> D-Ribose 5-phosphate (R01057, EC 5.4.2.2). Catalysed by phosphoglucomutase: CLUP02_12194.
  UMP <=> Uracil. UMP + Diphosphate <=> Uracil + 5-Phospho-alpha-D-ribose 1-diphosphate (R00966, EC 2.4.2.9). Catalysed by uracil phosphoribosyltransferase: CLUP02_02860, CLUP02_08402.
  Riboflavin <=> FMN. FMN + H2O <=> Riboflavin + Orthophosphate (R00548, EC 3.1.3.2). Catalysed by acid phosphatase: CLUP02_03629, CLUP02_05116, CLUP02_17207; low molecular weight phosphotyrosine protein phosphatase: CLUP02_11252.
  Thiamin diphosphate <=> Thiamin triphosphate. Thiamin diphosphate + ADP <=> Thiamin triphosphate + AMP (R11319, EC 2.7.4.3). Catalysed by adenylate kinase: CLUP02_00750.
  1-Phosphatidyl-D-myo-inositol <=> Inositol 1-phosphate. 1-Phosphatidyl-D-myo-inositol + H2O <=> Inositol 1-phosphate + 1,2-Diacyl-sn-glycerol (R03332, EC 3.1.4.11, 4.6.1.13). Catalysed by 1-phosphatidylinositol phosphodiesterase: CLUP02_12289, CLUP02_17648; phosphatidylinositol phospholipase C, delta: CLUP02_01585, CLUP02_07715, CLUP02_08655.
  Inositol 1-phosphate <=> myo-Inositol. Inositol 1-phosphate + H2O <=> myo-Inositol + Orthophosphate (R01185, EC 3.1.3.25). Catalysed by myo-inositol-1(or 4)-monophosphatase: CLUP02_14469.
  myo-Inositol <=> 2,4,6/3,5-Pentahydroxycyclohexanone. myo-Inositol + NAD+ <=> 2,4,6/3,5-Pentahydroxycyclohexanone + NADH + H+ (R01183, EC 1.1.1.18). Catalysed by myo-inositol 2-dehydrogenase / D-chiro-inositol 1-dehydrogenase: CLUP02_04332, CLUP02_04445, CLUP02_14085, CLUP02_14087.
  myo-Inositol + CDP-diacylglycerol <=> 1-Phosphatidyl-D-myo-inositol. CDP-diacylglycerol + myo-Inositol <=> CMP + 1-Phosphatidyl-D-myo-inositol (R01802, EC 2.7.8.11). Catalysed by CDP-diacylglycerol--inositol 3-phosphatidyltransferase: CLUP02_01025.
  1-Phosphatidyl-D-myo-inositol <=> 1-Phosphatidyl-1D-myo-inositol 3-phosphate. ATP + 1-Phosphatidyl-D-myo-inositol <=> ADP + 1-Phosphatidyl-1D-myo-inositol 3-phosphate (R03362, EC 2.7.1.137). Catalysed by phosphatidylinositol 3-kinase: CLUP02_08703.
  1-Phosphatidyl-1D-myo-inositol 4-phosphate <=> 1-Phosphatidyl-D-myo-inositol 4,5-bisphosphate. 1-Phosphatidyl-D-myo-inositol 4,5-bisphosphate + H2O <=> 1-Phosphatidyl-1D-myo-inositol 4-phosphate + Orthophosphate (R04404, EC 3.1.3.36). Catalysed by inositol polyphosphate 5-phosphatase INPP5B/F: CLUP02_09628; synaptojanin: CLUP02_05989.
  (GlcN)1 (Ino(acyl)-P)1 (Man)4 (EtN)1 (P)1 <=> (GlcN)1 (Ino(acyl)-P)1 (Man)4 (EtN)2 (P)2. Phosphatidylethanolamine + G00140 <=> 1,2-Diacyl-sn-glycerol + G00141 (R05923, EC 2.7.-.-). Catalysed by GPI ethanolamine phosphate transferase 2/3 subunit F: CLUP02_10527; GPI ethanolamine phosphate transferase 3 subunit O: CLUP02_03283.
  (GlcN)1 (Ino(acyl)-P)1 (Man)4 (EtN)2 (P)2 <=> (GlcN)1 (Ino(acyl)-P)1 (Man)4 (EtN)3 (P)3. Phosphatidylethanolamine + G00141 <=> 1,2-Diacyl-sn-glycerol + G00151 (R05924, EC 2.7.-.-). Catalysed by GPI ethanolamine phosphate transferase 2/3 subunit F: CLUP02_10527; ethanolamine phosphate transferase 2 subunit G: CLUP02_03579.
  Menaquinone <=> Menaquinol. Menaquinone + H+ + NADH <=> Menaquinol + NAD+ (R02964, EC 1.6.5.2). Catalysed by NAD(P)H dehydrogenase (quinone): CLUP02_14355.
  4-Hydroxybenzoate <=> Benzoate. Benzoate + [Reduced NADPH---hemoprotein reductase] + Oxygen <=> 4-Hydroxybenzoate + [Oxidized NADPH---hemoprotein reductase] + H2O (R01295, EC 1.14.14.92). Catalysed by benzoate 4-monooxygenase: CLUP02_07112.
  2-Polyprenyl-6-methoxyphenol <=> 2-Polyprenyl-6-methoxy-1,4-benzoquinone. 2-Polyprenyl-6-methoxyphenol + Oxygen <=> 2-Polyprenyl-6-methoxy-1,4-benzoquinone + H2O (R08773, EC 1.14.13.-). Catalysed by 4-hydroxy-3-polyprenylbenzoate 5-hydroxylase / 2-methoxy-6-polyprenylphenol 4-hydroxylase: CLUP02_05253.
  2-Polyprenyl-6-methoxy-1,4-benzoquinone <=> 2-Polyprenyl-3-methyl-6-methoxy-1,4-benzoquinone. 2-Polyprenyl-6-methoxy-1,4-benzoquinone + S-Adenosyl-L-methionine <=> 2-Polyprenyl-3-methyl-6-methoxy-1,4-benzoquinone + S-Adenosyl-L-homocysteine (R08774). Catalysed by 2-methoxy-6-polyprenyl-1,4-benzoquinol methylase: CLUP02_00291.
  2-Polyprenyl-3-methyl-6-methoxy-1,4-benzoquinone <=> 2-Polyprenyl-3-methyl-5-hydroxy-6-methoxy-1,4-benzoquinone. 2-Polyprenyl-3-methyl-6-methoxy-1,4-benzoquinone + Reduced acceptor + Oxygen <=> 2-Polyprenyl-3-methyl-5-hydroxy-6-methoxy-1,4-benzoquinone + Acceptor + H2O (R08775, EC 1.14.13.-). Catalysed by 3-demethoxyubiquinol 3-hydroxylase: CLUP02_10502.
  L-Homocysteine <=> L-Methionine. S-Methyl-L-methionine + L-Homocysteine <=> 2 L-Methionine (R11063, EC 2.1.1.10). Catalysed by homocysteine S-methyltransferase: CLUP02_11526.
  Sucrose <=> D-Glucose + D-Fructose. Sucrose + H2O <=> D-Fructose + D-Glucose (R00801, EC 3.2.1.10, 3.2.1.20, 3.2.1.26). Catalysed by oligo-1,6-glucosidase: CLUP02_03002, CLUP02_11349, CLUP02_12090; alpha-glucosidase: CLUP02_10173, CLUP02_14037; beta-fructofuranosidase: CLUP02_06359, CLUP02_16133.
  alpha,alpha-Trehalose <=> D-Glucose. alpha,alpha-Trehalose + H2O <=> 2 D-Glucose (R00010, EC 3.2.1.28). Catalysed by alpha,alpha-trehalase: CLUP02_10776.
  UDP-glucose <=> alpha,alpha'-Trehalose 6-phosphate. UDP-glucose + alpha-D-Glucose 6-phosphate <=> UDP + alpha,alpha'-Trehalose 6-phosphate (R02737, EC 2.4.1.15). Catalysed by trehalose 6-phosphate synthase: CLUP02_06511; trehalose 6-phosphate synthase/phosphatase: CLUP02_06976.
  alpha,alpha'-Trehalose 6-phosphate <=> alpha,alpha-Trehalose. alpha,alpha'-Trehalose 6-phosphate + H2O <=> alpha,alpha-Trehalose + Orthophosphate (R02778, EC 3.1.3.12). Catalysed by trehalose 6-phosphate synthase/phosphatase: CLUP02_06976.
  Cellulose <=> Cellobiose. Cellulose + H2O <=> Cellulose + Cellobiose (R02886, EC 3.2.1.91). Catalysed by cellulose 1,4-beta-cellobiosidase: CLUP02_00505, CLUP02_05007, CLUP02_07010, CLUP02_11717, CLUP02_14084; cellulose 1,4-beta-cellobiosidase: CLUP02_09741, CLUP02_13222, CLUP02_17435.
  Cellobiose <=> D-Glucose. Cellobiose + H2O <=> 2 D-Glucose (R00306, EC 3.2.1.21). Catalysed by beta-glucosidase: CLUP02_03594, CLUP02_04560; beta-glucosidase: CLUP02_00007, CLUP02_00267, CLUP02_00571, CLUP02_01627, CLUP02_02484, CLUP02_04620, CLUP02_04785, CLUP02_05847, CLUP02_06527, CLUP02_06979, CLUP02_07706, CLUP02_09368, CLUP02_10147, CLUP02_13432, CLUP02_13830, CLUP02_15865, CLUP02_16088, CLUP02_16803, CLUP02_17876, CLUP02_18222.
  Cellulose <=> Cellodextrin. Cellulose + H2O <=> Cellulose + Cellodextrin (R11307, EC 3.2.1.4). Catalysed by endoglucanase: CLUP02_02319, CLUP02_02689, CLUP02_03437, CLUP02_04230, CLUP02_06079, CLUP02_13197, CLUP02_18221; cellulase: CLUP02_16128.
  Cellodextrin <=> Cellobiose. Cellodextrin + (n-2) H2O <=> (n-2) D-Glucose + Cellobiose (R02887, EC 3.2.1.21). Catalysed by beta-glucosidase: CLUP02_03594, CLUP02_04560; beta-glucosidase: CLUP02_00007, CLUP02_00267, CLUP02_00571, CLUP02_01627, CLUP02_02484, CLUP02_04620, CLUP02_04785, CLUP02_05847, CLUP02_06527, CLUP02_06979, CLUP02_07706, CLUP02_09368, CLUP02_10147, CLUP02_13432, CLUP02_13830, CLUP02_15865, CLUP02_16088, CLUP02_16803, CLUP02_17876, CLUP02_18222.
  Cellodextrin <=> Cellobiose (R11308, EC 3.2.1.4, 3.2.1.91). Catalysed by endoglucanase: CLUP02_02319, CLUP02_02689, CLUP02_03437, CLUP02_04230, CLUP02_06079, CLUP02_13197, CLUP02_18221; cellulose 1,4-beta-cellobiosidase: CLUP02_00505, CLUP02_05007, CLUP02_07010, CLUP02_11717, CLUP02_14084; cellulase: CLUP02_16128; cellulose 1,4-beta-cellobiosidase: CLUP02_09741, CLUP02_13222, CLUP02_17435.
  1,3-beta-D-Glucan <=> D-Glucose. 1,3-beta-D-Glucan + H2O <=> D-Glucose + 1,3-beta-D-Glucan (R00308, EC 3.2.1.39, 3.2.1.58). Catalysed by glucan endo-1,3-beta-D-glucosidase: CLUP02_02481, CLUP02_07475, CLUP02_15181; glucan 1,3-beta-glucosidase: CLUP02_00439, CLUP02_04633, CLUP02_09308, CLUP02_10873, CLUP02_14672.
  beta-D-Glucoside <=> D-Glucose. beta-D-Glucoside + H2O <=> D-Glucose + ROH (R03527, EC 3.2.1.21). Catalysed by beta-glucosidase: CLUP02_03594, CLUP02_04560; beta-glucosidase: CLUP02_00007, CLUP02_00267, CLUP02_00571, CLUP02_01627, CLUP02_02484, CLUP02_04620, CLUP02_04785, CLUP02_05847, CLUP02_06527, CLUP02_06979, CLUP02_07706, CLUP02_09368, CLUP02_10147, CLUP02_13432, CLUP02_13830, CLUP02_15865, CLUP02_16088, CLUP02_16803, CLUP02_17876, CLUP02_18222.
  D-Glucuronolactone <=> D-Glucarate. D-Glucuronolactone + NAD+ + 2 H2O <=> D-Glucarate + NADH + H+ (R02957, EC 1.2.1.3). Catalysed by aldehyde dehydrogenase (NAD+): CLUP02_01435, CLUP02_02053, CLUP02_14397, CLUP02_17224.
  D-Glucarate <=> 5-Dehydro-4-deoxy-D-glucarate. D-Glucarate <=> 5-Dehydro-4-deoxy-D-glucarate + H2O (R02752, EC 4.2.1.40). Catalysed by glucarate dehydratase: CLUP02_09776.
  D-Glucarate <=> 2-Dehydro-3-deoxy-D-glucarate. D-Glucarate <=> 2-Dehydro-3-deoxy-D-glucarate + H2O (R08056, EC 4.2.1.40). Catalysed by glucarate dehydratase: CLUP02_09776.
  L-Xylulose <=> L-Arabitol. L-Arabitol + NAD+ <=> L-Xylulose + NADH + H+ (R01903, EC 1.1.1.12). Catalysed by L-arabinitol 4-dehydrogenase: CLUP02_07370, CLUP02_09402, CLUP02_13570.
  O-Succinyl-L-homoserine <=> 2-Oxobutanoate. O-Succinyl-L-homoserine + H2O <=> 2-Oxobutanoate + Succinate + Ammonia (R00999, EC 2.5.1.48). Catalysed by cystathionine gamma-synthase: CLUP02_05744.
  O-Succinyl-L-homoserine <=> L-Homocysteine. O-Succinyl-L-homoserine + Hydrogen sulfide <=> L-Homocysteine + Succinate (R01288, EC 2.5.1.48). Catalysed by cystathionine gamma-synthase: CLUP02_05744.
  Indole-3-acetaldehyde <=> Indole-3-acetate. Indole-3-acetaldehyde + NAD+ + H2O <=> Indole-3-acetate + NADH + H+ (R02678, EC 1.2.1.3). Catalysed by aldehyde dehydrogenase (NAD+): CLUP02_01435, CLUP02_02053, CLUP02_14397, CLUP02_17224.
  (Indol-3-yl)acetamide <=> Indole-3-acetate. (Indol-3-yl)acetamide + H2O <=> Indole-3-acetate + Ammonia (R03096, EC 3.5.1.4). Catalysed by amidase: CLUP02_02062, CLUP02_04543, CLUP02_06935, CLUP02_07433, CLUP02_14100, CLUP02_14297, CLUP02_15683, CLUP02_15933.
  3-Indoleacetonitrile <=> Indole-3-acetate. 3-Indoleacetonitrile + 2 H2O <=> Indole-3-acetate + Ammonia (R03093, EC 3.5.5.1). Catalysed by nitrilase: CLUP02_00498, CLUP02_02144, CLUP02_07537.
  L-Formylkynurenine <=> Formylanthranilate. L-Formylkynurenine + H2O <=> Formylanthranilate + L-Alanine (R03936, EC 3.7.1.3). Catalysed by kynureninase: CLUP02_02600, CLUP02_17213.
  Formylanthranilate <=> Anthranilate. Formylanthranilate + H2O <=> Formate + Anthranilate (R00988, EC 3.5.1.9). Catalysed by kynurenine formamidase: CLUP02_08360.
  Anthranilate <=> L-Kynurenine. L-Kynurenine + H2O <=> Anthranilate + L-Alanine (R00987, EC 3.7.1.3). Catalysed by kynureninase: CLUP02_02600, CLUP02_17213.
  L-Kynurenine <=> 4-(2-Aminophenyl)-2,4-dioxobutanoate. L-Kynurenine + 2-Oxoglutarate <=> 4-(2-Aminophenyl)-2,4-dioxobutanoate + L-Glutamate (R01956, EC 2.6.1.7). Catalysed by kynurenine aminotransferase: CLUP02_01815.
  3-Hydroxyanthranilate <=> Cinnavalininate. 2 3-Hydroxyanthranilate + 4 Oxygen <=> Cinnavalininate + 2 Superoxide + 2 Hydrogen peroxide + 2 H+ (R02670, EC 1.11.1.21, 1.11.1.6). Catalysed by catalase: CLUP02_03311, CLUP02_04116, CLUP02_04518, CLUP02_17054; catalase-peroxidase: CLUP02_00079, CLUP02_15348.
  Nicotinate D-ribonucleotide <=> Nicotinate. Nicotinate D-ribonucleotide + Diphosphate + ADP + Orthophosphate <=> Nicotinate + 5-Phospho-alpha-D-ribose 1-diphosphate + ATP + H2O + H+ (R01724, EC 6.3.4.21). Catalysed by nicotinate phosphoribosyltransferase: CLUP02_14078.
  Nicotinate D-ribonucleotide <=> Deamino-NAD+. Deamino-NAD+ + H2O <=> AMP + Nicotinate D-ribonucleotide (R03004, EC 3.6.1.22). Catalysed by NAD+ diphosphatase: CLUP02_03321.
  Nicotinate D-ribonucleotide <=> Nicotinate D-ribonucleoside. Nicotinate D-ribonucleotide + H2O <=> Nicotinate D-ribonucleoside + Orthophosphate (R03346, EC 3.1.3.-). Catalysed by IMP and pyridine-specific 5'-nucleotidase: CLUP02_14713.
  Nicotinate D-ribonucleoside <=> Nicotinate. Nicotinate D-ribonucleoside + H2O <=> Nicotinate + D-Ribose (R10046, EC 3.2.2.3). Catalysed by uridine nucleosidase: CLUP02_05632.
  Nicotinate D-ribonucleotide <=> Nicotinate D-ribonucleoside. Nicotinate D-ribonucleotide + ADP <=> Nicotinate D-ribonucleoside + ATP (R03347, EC 2.7.1.173). Catalysed by nicotinamide/nicotinate riboside kinase: CLUP02_01170.
  NAD+ <=> NADP+. ATP + NAD+ <=> ADP + NADP+ (R00104, EC 2.7.1.23). Catalysed by NAD+ kinase: CLUP02_06162, CLUP02_08227.
  NAD+ <=> Nicotinamide. NAD+ + Histone N6-acetyl-L-lysine + H2O <=> Nicotinamide + Histone-L-lysine + O-Acetyl-ADP-ribose + H+ (R10633, EC 2.3.1.286). Catalysed by NAD-dependent protein deacetylase SIR2: CLUP02_12416; NAD-dependent protein deacetylase/lipoamidase sirtuin 4: CLUP02_03333; NAD-dependent protein deacetylase sirtuin 5: CLUP02_16426; NAD-dependent protein deacetylase sirtuin 7: CLUP02_11781.
  NAD+ <=> Nicotinamide. NAD+ + Protein N6-acetyl-L-lysine + H2O <=> Nicotinamide + Protein lysine + O-Acetyl-ADP-ribose + H+ (R10634, EC 2.3.1.286). Catalysed by NAD-dependent protein deacetylase SIR2: CLUP02_12416; NAD-dependent protein deacetylase/lipoamidase sirtuin 4: CLUP02_03333; NAD-dependent protein deacetylase sirtuin 5: CLUP02_16426; NAD-dependent protein deacetylase sirtuin 7: CLUP02_11781.
  NAD+ <=> NADP+. NADPH + NAD+ + H+ <=> NADP+ + NADH + H+ (R13176, EC 7.1.1.1). Catalysed by proton-translocating NAD(P)+ transhydrogenase: CLUP02_07795.
  dGDP <=> dGTP. dGTP + Pyruvate <=> dGDP + Phosphoenolpyruvate (R01858, EC 2.7.1.40). Catalysed by pyruvate kinase: CLUP02_14446.
  dGDP <=> dGMP. ATP + dGMP <=> ADP + dGDP (R02090, EC 2.7.4.8). Catalysed by guanylate kinase: CLUP02_02181.
  dCDP <=> dCMP. ATP + dCMP <=> ADP + dCDP (R01665, EC 2.7.4.14). Catalysed by UMP-CMP kinase: CLUP02_05743.
  Links Enzyme N6-(lipoyl)lysine + 4-Methyl-2-oxopentanoate and [Dihydrolipoyllysine-residue (2-methylpropanoyl)transferase] S-(3-methylbutanoyl)dihydrolipoyllysine. 4-Methyl-2-oxopentanoate + Enzyme N6-(lipoyl)lysine <=> [Dihydrolipoyllysine-residue (2-methylpropanoyl)transferase] S-(3-methylbutanoyl)dihydrolipoyllysine + CO2 (R01702, EC 1.2.4.4). Catalysed by 2-oxoisovalerate dehydrogenase E1 component subunit alpha: CLUP02_00288; 2-oxoisovalerate dehydrogenase E1 component subunit beta: CLUP02_00440.
  1,4-beta-D-Mannan <=> D-Mannose. 1,4-beta-D-Mannan + (n-1) H2O <=> n D-Mannose (R01332, EC 3.2.1.78). Catalysed by mannan endo-1,4-beta-mannosidase: CLUP02_04842, CLUP02_07628, CLUP02_14387, CLUP02_15744.
  GDP-mannose <=> 2-(alpha-D-Mannosyl)-3-phosphoglycerate. GDP-mannose + 3-Phospho-D-glycerate <=> GDP + 2-(alpha-D-Mannosyl)-3-phosphoglycerate (R05768, EC 2.4.1.217). Catalysed by mannosyl-3-phosphoglycerate synthase: CLUP02_12643.
  Formate <=> CO2. Formate + NAD+ <=> H+ + CO2 + NADH (R00519, EC 1.17.1.9). Catalysed by formate dehydrogenase: CLUP02_07781.
  Formate <=> Oxalate. Oxalate <=> Formate + CO2 (R00522, EC 4.1.1.2). Catalysed by oxalate decarboxylase: CLUP02_10561.
  Oxalate <=> Oxalyl-CoA. ATP + Oxalate + CoA <=> AMP + Diphosphate + Oxalyl-CoA (R01558, EC 6.2.1.8). Catalysed by oxalate---CoA ligase: CLUP02_11096.
  Nitric oxide <=> Nitrous oxide. 2 Nitric oxide + NADH + H+ <=> Nitrous oxide + NAD+ + H2O (R02492, EC 1.7.1.14). Catalysed by fungal nitric oxide reductase: CLUP02_12747.
  Nitric oxide <=> Nitrous oxide. 2 Nitric oxide + NADPH + H+ <=> Nitrous oxide + NADP+ + H2O (R09446, EC 1.7.1.14). Catalysed by fungal nitric oxide reductase: CLUP02_12747.
  Nitric oxide <=> Nitrous oxide. Nitric oxide + Azide <=> Nitrous oxide + Nitrogen (R09808, EC 1.7.1.14). Catalysed by fungal nitric oxide reductase: CLUP02_12747.
  Nitric oxide <=> Nitrous oxide. Nitric oxide + Ammonia <=> Nitrous oxide + H2O (R09809, EC 1.7.1.14). Catalysed by fungal nitric oxide reductase: CLUP02_12747.
  4-Guanidinobutanamide <=> 4-Guanidinobutanoate. 4-Guanidinobutanamide + H2O <=> 4-Guanidinobutanoate + Ammonia (R03180, EC 3.5.1.4). Catalysed by amidase: CLUP02_02062, CLUP02_04543, CLUP02_06935, CLUP02_07433, CLUP02_14100, CLUP02_14297, CLUP02_15683, CLUP02_15933.
  Pyridoxal phosphate <=> Pyridoxamine phosphate. Pyridoxamine phosphate + H2O + Oxygen <=> Pyridoxal phosphate + Ammonia + Hydrogen peroxide (R00277, EC 1.4.3.5). Catalysed by pyridoxamine 5'-phosphate oxidase: CLUP02_17472, CLUP02_18008.
  Pyridoxamine phosphate <=> Pyridoxamine. ATP + Pyridoxamine <=> ADP + Pyridoxamine phosphate (R02493, EC 2.7.1.35). Catalysed by pyridoxine kinase: CLUP02_05501.
  D-Gluconic acid <=> D-Glucono-1,5-lactone. D-Glucono-1,5-lactone + H2O <=> D-Gluconic acid (R01519, EC 3.1.1.17). Catalysed by gluconolactonase: CLUP02_09933, CLUP02_12650, CLUP02_14332, CLUP02_18180.
  D-Gluconic acid <=> 6-Phospho-D-gluconate. ATP + D-Gluconic acid <=> ADP + 6-Phospho-D-gluconate (R01737, EC 2.7.1.12). Catalysed by gluconokinase: CLUP02_05449, CLUP02_06623.
  2-Dehydro-3-deoxy-D-gluconate <=> (4S)-4,6-Dihydroxy-2,5-dioxohexanoate. 2-Dehydro-3-deoxy-D-gluconate + NAD+ <=> (4S)-4,6-Dihydroxy-2,5-dioxohexanoate + NADH + H+ (R01542, EC 1.1.1.127). Catalysed by 2-dehydro-3-deoxy-D-gluconate 5-dehydrogenase: CLUP02_14822, CLUP02_15678.
  O-Phospho-L-serine <=> L-Cysteine. O-Phospho-L-serine + Hydrogen sulfide <=> L-Cysteine + Orthophosphate (R07274, EC 2.5.1.47). Catalysed by cysteine synthase: CLUP02_03988, CLUP02_13667.
  Tryptamine <=> Indole-3-acetaldehyde. Tryptamine + H2O + Oxygen <=> Indole-3-acetaldehyde + Ammonia + Hydrogen peroxide (R02173, EC 1.4.3.4). Catalysed by monoamine oxidase: CLUP02_02061, CLUP02_16171.
  Androstenedione <=> 5alpha-Androstane-3,17-dione. 5alpha-Androstane-3,17-dione + NADP+ <=> Androstenedione + NADPH + H+ (R10242, EC 1.3.1.22). Catalysed by 3-oxo-5-alpha-steroid 4-dehydrogenase 3 / polyprenol reductase: CLUP02_03727.
  Estrone <=> Estradiol-17beta. Estradiol-17beta + NAD+ <=> Estrone + NADH + H+ (R02352, EC 1.1.1.62). Catalysed by 17beta-estradiol 17-dehydrogenase / very-long-chain 3-oxoacyl-CoA reductase: CLUP02_18044.
  Estriol <=> 16alpha-Hydroxyestrone. Estriol + NAD+ <=> 16alpha-Hydroxyestrone + NADH + H+ (R04681, EC 1.1.1.62). Catalysed by 17beta-estradiol 17-dehydrogenase / very-long-chain 3-oxoacyl-CoA reductase: CLUP02_18044.
  Estriol <=> 16alpha-Hydroxyestrone. Estriol + NADP+ <=> 16alpha-Hydroxyestrone + NADPH + H+ (R04682, EC 1.1.1.62). Catalysed by 17beta-estradiol 17-dehydrogenase / very-long-chain 3-oxoacyl-CoA reductase: CLUP02_18044.
  Estrone <=> Estradiol-17beta. Estradiol-17beta + NADP+ <=> Estrone + NADPH + H+ (R02353, EC 1.1.1.62). Catalysed by 17beta-estradiol 17-dehydrogenase / very-long-chain 3-oxoacyl-CoA reductase: CLUP02_18044.
  dTMP <=> dTDP. dTDP + H2O <=> dTMP + Orthophosphate (R02092, EC 3.6.1.5). Catalysed by Golgi apyrase: CLUP02_17383.
  dTDP <=> dTTP. dTTP + H2O <=> dTDP + Orthophosphate (R02095, EC 3.6.1.5). Catalysed by Golgi apyrase: CLUP02_17383.
  8-Amino-7-oxononanoate <=> 7,8-Diaminononanoate. Spermidine + 8-Amino-7-oxononanoate <=> N-(3-Aminopropyl)-4-aminobutanal + 7,8-Diaminononanoate (R13517, EC 2.6.1.127). Catalysed by bifunctional dethiobiotin synthetase / spermidine---8-amino-7-oxononanoate transaminase: CLUP02_08485.
  7,8-Diaminononanoate <=> 8-Amino-7-(carboxyamino)nonanoate. 7,8-Diaminononanoate + CO2 <=> 8-Amino-7-(carboxyamino)nonanoate (R12933, EC 6.3.3.3). Catalysed by bifunctional dethiobiotin synthetase / spermidine---8-amino-7-oxononanoate transaminase: CLUP02_08485.
  Biotin <=> Biotinyl-5'-AMP. ATP + Biotin <=> Diphosphate + Biotinyl-5'-AMP (R01074, EC 6.3.4.10, 6.3.4.11, 6.3.4.15, 6.3.4.9). Catalysed by biotin---protein ligase: CLUP02_16719.
  Biotinyl-5'-AMP <=> Holo-[carboxylase]. Biotinyl-5'-AMP + Apo-[carboxylase] <=> AMP + Holo-[carboxylase] (R05145, EC 6.3.4.10, 6.3.4.11, 6.3.4.15, 6.3.4.9). Catalysed by biotin---protein ligase: CLUP02_16719.
  Naphthalene-1,2-diol <=> 1-Hydroxy-2-naphthoate. 1-Hydroxy-2-naphthoate + NADH + H+ + Oxygen <=> Naphthalene-1,2-diol + CO2 + NAD+ + H2O (R05632, EC 1.14.13.1). Catalysed by salicylate hydroxylase: CLUP02_01804, CLUP02_14238.
  Salicylate <=> Catechol. Salicylate + Oxygen + NADH + H+ <=> Catechol + CO2 + NAD+ + H2O (R00818, EC 1.14.13.1). Catalysed by salicylate hydroxylase: CLUP02_01804, CLUP02_14238.
  (S)-Ureidoglycolate <=> Urea. (S)-Ureidoglycolate <=> Glyoxylate + Urea (R00776, EC 4.3.2.3). Catalysed by ureidoglycolate lyase: CLUP02_10353.
  Urea <=> Urea-1-carboxylate. ATP + Urea + HCO3- <=> ADP + Orthophosphate + Urea-1-carboxylate (R00774, EC 6.3.4.6). Catalysed by urea/guanidine carboxylase: CLUP02_03173; urea carboxylase / allophanate hydrolase: CLUP02_01485.
  Urea-1-carboxylate <=> CO2. Urea-1-carboxylate + H2O <=> 2 CO2 + 2 Ammonia (R00005, EC 3.5.1.54). Catalysed by urea carboxylase / allophanate hydrolase: CLUP02_01485.
  Urea <=> HCO3-. Urea + 2 H2O <=> HCO3- + 2 Ammonia (R13420, EC 3.5.1.5). Catalysed by urease: CLUP02_13683.
  HCO3- <=> CO2. HCO3- + H+ <=> CO2 + H2O (R10092, EC 4.2.1.1). Catalysed by carbonic anhydrase: CLUP02_04266, CLUP02_16546, CLUP02_17504; carbonic anhydrase: CLUP02_07534.
  ADP-glucose <=> D-Glucose 1-phosphate. ADP-glucose + H2O <=> AMP + D-Glucose 1-phosphate (R00951, EC 3.6.1.21). Catalysed by ADP-sugar diphosphatase: CLUP02_08967.
  Starch <=> alpha-D-Glucose. Starch + H2O <=> D-Glucose + Starch (R01790, EC 3.2.1.3). Catalysed by glucoamylase: CLUP02_01169, CLUP02_17356.
  Starch <=> Dextrin. Starch <=> Dextrin + Maltose (R02112, EC 3.2.1.1). Catalysed by alpha-amylase: CLUP02_00415, CLUP02_01151, CLUP02_02054, CLUP02_02946, CLUP02_05382, CLUP02_09653.
  Maltodextrin <=> Maltose. Maltodextrin + H2O <=> Maltose (R11262, EC 3.2.1.1). Catalysed by alpha-amylase: CLUP02_00415, CLUP02_01151, CLUP02_02054, CLUP02_02946, CLUP02_05382, CLUP02_09653.
  Maltose <=> D-Glucose. Maltose + H2O <=> 2 D-Glucose (R00028, EC 3.2.1.20). Catalysed by alpha-glucosidase: CLUP02_10173, CLUP02_14037.
  6-Pyruvoyltetrahydropterin <=> 6-Lactoyl-5,6,7,8-tetrahydropterin. 6-Lactoyl-5,6,7,8-tetrahydropterin + NADP+ <=> 6-Pyruvoyltetrahydropterin + NADPH + H+ (R04285, EC 1.1.1.184). Catalysed by carbonyl reductase 1: CLUP02_04541.
  7,8-Dihydrobiopterin <=> Sepiapterin. 7,8-Dihydrobiopterin + NADP+ <=> Sepiapterin + NADPH + H+ (R02975, EC 1.1.1.184). Catalysed by carbonyl reductase 1: CLUP02_04541.
  4a-Hydroxytetrahydrobiopterin <=> Dihydrobiopterin. 4a-Hydroxytetrahydrobiopterin <=> Dihydrobiopterin + H2O (R04734, EC 4.2.1.96). Catalysed by 4a-hydroxytetrahydrobiopterin dehydratase: CLUP02_15013.
  Naringenin 7-O-beta-D-glucoside <=> Naringin. Naringin + H2O <=> Naringenin 7-O-beta-D-glucoside + beta-L-Rhamnose (R13064, EC 3.2.1.40). Catalysed by alpha-L-rhamnosidase: CLUP02_04626, CLUP02_07106, CLUP02_07364, CLUP02_08938, CLUP02_11641.
  Naringenin <=> Naringenin 7-O-beta-D-glucoside. Naringenin 7-O-beta-D-glucoside + H2O <=> Naringenin + beta-D-Glucose (R13081, EC 3.2.1.21). Catalysed by beta-glucosidase: CLUP02_00007, CLUP02_00267, CLUP02_00571, CLUP02_01627, CLUP02_02484, CLUP02_04620, CLUP02_04785, CLUP02_05847, CLUP02_06527, CLUP02_06979, CLUP02_07706, CLUP02_09368, CLUP02_10147, CLUP02_13432, CLUP02_13830, CLUP02_15865, CLUP02_16088, CLUP02_16803, CLUP02_17876, CLUP02_18222.
  Tyramine <=> 4-Hydroxyphenylacetaldehyde. Tyramine + H2O + Oxygen <=> 4-Hydroxyphenylacetaldehyde + Ammonia + Hydrogen peroxide (R02382, EC 1.4.3.21, 1.4.3.4). Catalysed by monoamine oxidase: CLUP02_02061, CLUP02_16171; primary-amine oxidase: CLUP02_00480, CLUP02_04740, CLUP02_04869, CLUP02_07083, CLUP02_09246, CLUP02_10992, CLUP02_15510, CLUP02_16914, CLUP02_17220.
  Very-long-chain acyl-CoA <=> Very-long-chain trans-2,3-dehydroacyl-CoA. Very-long-chain acyl-CoA + NADP+ <=> Very-long-chain trans-2,3-dehydroacyl-CoA + NADPH + H+ (R10828, EC 1.3.1.93). Catalysed by very-long-chain enoyl-CoA reductase: CLUP02_01535.
  1,3-Diaminopropane <=> 3-Aminopropanal. 1,3-Diaminopropane + Oxygen + H2O <=> 3-Aminopropanal + Ammonia + Hydrogen peroxide (R03139, EC 1.4.3.21). Catalysed by primary-amine oxidase: CLUP02_00480, CLUP02_04740, CLUP02_04869, CLUP02_07083, CLUP02_09246, CLUP02_10992, CLUP02_15510, CLUP02_16914, CLUP02_17220.
  (S)-4-Hydroxymandelonitrile <=> Dhurrin. Dhurrin + H2O <=> (S)-4-Hydroxymandelonitrile + beta-D-Glucose (R10035, EC 3.2.1.21). Catalysed by beta-glucosidase: CLUP02_03594, CLUP02_04560; beta-glucosidase: CLUP02_00007, CLUP02_00267, CLUP02_00571, CLUP02_01627, CLUP02_02484, CLUP02_04620, CLUP02_04785, CLUP02_05847, CLUP02_06527, CLUP02_06979, CLUP02_07706, CLUP02_09368, CLUP02_10147, CLUP02_13432, CLUP02_13830, CLUP02_15865, CLUP02_16088, CLUP02_16803, CLUP02_17876, CLUP02_18222.
  Sphinganine <=> Sphinganine 1-phosphate. ATP + Sphinganine <=> ADP + Sphinganine 1-phosphate (R02976, EC 2.7.1.91). Catalysed by sphingosine kinase: CLUP02_05144.
  Sphinganine <=> Dihydroceramide. Dihydroceramide + H2O <=> Fatty acid + Sphinganine (R06518, EC 3.5.1.23). Catalysed by neutral ceramidase: CLUP02_00172, CLUP02_10563.
  Dihydroceramide <=> Phytoceramide. Dihydroceramide + 2 Ferrocytochrome b5 + Oxygen + 2 H+ <=> Phytoceramide + 2 Ferricytochrome b5 + H2O (R06526, EC 1.14.18.5). Catalysed by sphinganine C4-monooxygenase: CLUP02_04008.
  Sphinganine <=> Phytosphingosine. Sphinganine + 2 Ferrocytochrome b5 + Oxygen + 2 H+ <=> Phytosphingosine + 2 Ferricytochrome b5 + H2O (R06525, EC 1.14.18.5). Catalysed by sphinganine C4-monooxygenase: CLUP02_04008.
